One subsystem of AGORA2 Sarcina nov ERR2221241, a genome-scale metabolic model of Sarcina nov ERR2221241, version 2.01: 13 reactions and 14 genes.

reaction | equation | compartment | EC | gene rule | PMID
5-deoxyadenosine nuclosidase | 5-Deoxyadenosine + H2O -> 5-deoxyribose + Adenine | cytosol | - | - | -
Adenosylmethionine Decarboxylase | S-Adenosyl-L-methionine + H+ -> S-Adenosylmethioninamine + CO2 | cytosol | 4.1.1.50 | ERR2221241.contigs.RAST.CDS.327 | -
Arginine deiminase | L-arginine + H2O -> L-citrulline + Ammonium | cytosol | 3.5.3.6 | ERR2221241.contigs.RAST.CDS.655 | -
arginine decarboxylase | L-arginine + H+ -> agmatinium(2+) + CO2 | cytosol | 4.1.1.19 | ERR2221241.contigs.RAST.CDS.326 | -
agmatinase | agmatinium(2+) + H2O -> Putrescine + Urea | cytosol | 3.5.3.11 | ERR2221241.contigs.RAST.CDS.324 | -
Carbamate kinase | ATP + CO2 + Ammonium <-> ADP + Carbamoyl phosphate + 2 H+ | cytosol | 2.7.2.2 | ERR2221241.contigs.RAST.CDS.658 | -
L-Erythro-4-Hydroxyglutamate:2-Oxoglutarate Aminotransferase | 2-Oxoglutarate + erythro-4-hydroxy-L-glutamate(1-) -> 4-hydroxy-2-oxoglutarate(2-) + L-glutamate | cytosol | 2.6.1.1 | ERR2221241.contigs.RAST.CDS.2349 or ERR2221241.contigs.RAST.CDS.775 or ERR2221241.contigs.RAST.CDS.2645 | -
2-dehydro-3-deoxy-phosphogluconate aldolase | 4-hydroxy-2-oxoglutarate(2-) <-> glyoxylate + Pyruvate | cytosol | 4.1.2.14 | ERR2221241.contigs.RAST.CDS.636 and ERR2221241.contigs.RAST.CDS.636 | -
glutamate 5-kinase | ATP + L-glutamate -> ADP + L-Glutamate 5-phosphate | cytosol | 2.7.2.11 | ERR2221241.contigs.RAST.CDS.357 | -
Glutamate-5-semialdehyde dehydrogenase, reversible | L-Glutamate 5-phosphate + H+ + NADPH <-> L-Glutamate 5-semialdehyde + NADP+ + phosphate | cytosol | 1.2.1.41 | ERR2221241.contigs.RAST.CDS.358 | -
methylthioadenosine nucleosidase | 5-Methylthioadenosine + H2O -> 5-Methylthio-D-ribose + Adenine | cytosol | 3.2.2.16 | (ERR2221241.contigs.RAST.CDS.1880 or ERR2221241.contigs.RAST.CDS.230) and (ERR2221241.contigs.RAST.CDS.1880 or ERR2221241.contigs.RAST.CDS.230) | -
L-ProlineNADP+ 5-oxidoreductase | NADP+ + L-proline <-> 1-Pyrroline-5-carboxylate + 2 H+ + NADPH | cytosol | 1.5.1.2 | ERR2221241.contigs.RAST.CDS.501 | -
L-ProlineNAD+ 5-Oxidoreductase | NAD+ + L-proline -> 1-Pyrroline-5-carboxylate + 2 H+ + NADH | cytosol | 1.5.1.2, 1.5.99.8 | ERR2221241.contigs.RAST.CDS.501 | -

Subsystem: Arginine and proline metabolism